s_thermophilus_LMD_9 (BioSystemsUM/lab_models): Glycerolipid metabolism
Organism: an organism or community that the file does not name
7 reactions and 4 genes.

reaction | equation | compartment | EC | gene rule | PMID
Dihydroxyacetone kinase | ATP + Dihydroxyacetone => ADP + H+ + Dihydroxyacetone phosphate | cytoplasm | 2.7.1.29 | - | -
Diacylglycerol kinase | ATP + 1,2-Diacyl-sn-glycerol => ADP + H+ + Phosphatidate L rhamnosus | cytoplasm | 2.7.1.107 | STER_1457 | -
R00851_(H++sn-Glycerol3-phosphate+Acyl-CoA=>1-Acyl-sn-glycerol3-phosphate+CoA) | H+ + Acyl-CoA + Glycerol 3-phosphate => 1 Acyl sn glycerol 3 phosphate L rhamnosus + CoA | cytoplasm | 2.3.1.15 | STER_0598 | -
R02241_(1-Acyl-sn-glycerol3-phosphate+Acyl-CoA=>H++Phosphatidate+CoA) | 1 Acyl sn glycerol 3 phosphate L rhamnosus + Acyl-CoA => H+ + Phosphatidate L rhamnosus + CoA | cytoplasm | 2.3.1.51 | STER_0946 | -
Glycerate kinase | (R)-Glycerate + ATP => ADP + 3-Phospho-D-glycerate + H+ | cytoplasm | 2.7.1.31 | STER_1015 | -
R02689_(UDP-glucose+1,2-Diacyl-sn-glycerol<=>UDP+3-D-Glucosyl-1,2-diacylglycerol+H+) | UDPglucose + 1,2-Diacyl-sn-glycerol <=> H+ + 3-D-Glucosyl-1,2-diacylglycerol + UDP | cytoplasm | 2.4.1.336 | - | -
R04377_(3-D-Glucosyl-1,2-diacylglycerol+UDP-glucose<=>Diglucosyldiacylglycerol+UDP+H+) | UDPglucose + 3-D-Glucosyl-1,2-diacylglycerol <=> H+ + Diglucosyldiacylglycerol + UDP | cytoplasm | 2.4.1.315 | - | -